Pyruvate metabolism in Bacteroides ovatus ATCC 8483
Subsystem of Bacteroides ovatus ATCC 8483 (Tharos-ux/miscoto_tp), a genome-scale metabolic model of Bacteroides ovatus ATCC 8483. It holds 14 reactions and 16 genes.

- H+ + NADH + D-Glyceraldehyde <=> NAD+ + Glycerol in the cytosol. alcohol dehydrogenase (glycerol) (EC 1.1.1.1), encoded by 0000000.0.peg.2882.
- NAD+ + butanol <=> H+ + NADH + Butanal in the cytosol. alcohol dehydrogenase (butanol) (EC 1.1.1.-), encoded by 0000000.0.peg.3624.
- 2 Ferricytochrome c + (R)-lactate => 2 H+ + pyruvate + 2 Ferrocytochrome C in the cytosol. D-Lactate dehydrogenase irreversible (EC 1.1.2.4, 1.1.2.5), encoded by 0000000.0.peg.3680.
- NAD+ + (R)-lactate <=> H+ + pyruvate + NADH in the cytosol. D-lactate dehydrogenase (EC 1.1.1.28), encoded by 0000000.0.peg.3680.
- CoA + pyruvate => Acetyl-CoA + Formate in the cytosol. pyruvate formate lyase (EC 2.3.1.54), encoded by 0000000.0.peg.3479 or (0000000.0.peg.4768 and 0000000.0.peg.4769).
- Acetyl-CoA + Carboxybiotin-carboxyl-carrier protein => Malonyl-CoA + Holocarboxylase (biotin covalent bound to Lys residue of apoC) in the cytosol. Acetyl-CoA:carbon-dioxide ligase (ADP-forming) (EC 6.4.1.2), encoded by 0000000.0.peg.1069 or 0000000.0.peg.3521.
- Acetyl-CoA + CO2 + Reduced ferredoxin <=> H+ + CoA + pyruvate + Oxidized ferredoxin in the cytosol. Pyruvate-flavodoxin oxidoreductase (EC 1.2.7.-) (EC 1.2.7.1), encoded by 0000000.0.peg.3829.
- H2O + pyruvate + Ubiquinone-8 => CO2 + acetate + Ubiquinol-8 in the cytosol. pyruvate oxidase (EC 1.2.2.2), encoded by 0000000.0.peg.3892.
- ATP + acetate <=> ADP + Acetyl phosphate in the cytosol. acetate kinase (EC 2.7.2.1), encoded by 0000000.0.peg.2957.
- Acetyl-CoA + phosphate <=> CoA + Acetyl phosphate in the cytosol. phosphotransacetylase (EC 2.3.1.8), encoded by 0000000.0.peg.2956.
- Ubiquinone-8 + (R)-lactate => pyruvate + Ubiquinol-8 in the cytosol. D-lactate dehydrogenase (EC 1.1.2.4), encoded by 0000000.0.peg.3680.
- NADP+ + (S)-malate(2-) => NADPH + CO2 + pyruvate in the cytosol. malic enzyme (NADP) (EC 1.1.1.40), encoded by 0000000.0.peg.1722.
- Dihydroxyacetone phosphate => phosphate + methylglyoxal in the cytosol. methylglyoxal synthase (EC 4.2.3.3), encoded by 0000000.0.peg.2689.
- methylglyoxal + Reduced glutathione => (R)-S-lactoylglutathionate(1-) in the cytosol. lactoylglutathione lyase (EC 4.4.1.5), encoded by 0000000.0.peg.3685 and 0000000.0.peg.3686.

Genes: 0000000.0.peg.1069, 0000000.0.peg.3521, 0000000.0.peg.2957, 0000000.0.peg.2882, 0000000.0.peg.3624, 0000000.0.peg.3680, 0000000.0.peg.3685, 0000000.0.peg.3686, 0000000.0.peg.1722, 0000000.0.peg.2689, 0000000.0.peg.3479, 0000000.0.peg.4768, 0000000.0.peg.4769, 0000000.0.peg.3829, 0000000.0.peg.3892, 0000000.0.peg.2956